Glycine, serine and threonine metabolism in Prevotella nigrescens
Subsystem of 28133.90 (emmamglass/Bacterial_Pathogens_GENRE_Database), a genome-scale metabolic model of Prevotella nigrescens. It holds 18 reactions and 20 genes.
The model file names no subsystems; reactions are grouped by the subsystem or pathway that their identifiers have in BiGG, VMH, KEGG or MetaCyc, so a group may be only a fragment of its pathway.
Identifiers like pit:PIN17_A1251 are KEGG genes, often of other species, which seem to stand in for this genome's matching genes.

1. Phosphoglycerate Dehydrogenase (rxn31801_c), EC 1.1.1.95
   NAD + 3-Phosphoglycerate <-> NADH + 3-Phosphonooxypyruvate + H+  (cytosol)
   Genes: pit:PIN17_A1251

2. 3Php Transaminase (rxn20630_c), EC 2.6.1.52
   phosphoserine + 2-Oxoglutarate <-> L-Glutamate + 3-Phosphonooxypyruvate  (cytosol)
   Genes: pmz:HMPREF0659_A6813

3. Glycine Transaminase (rxn35212_c), EC 2.6.1.4, 2.6.1.44
   Glyoxalate + L-Glutamate <-> Glycine + 2-Oxoglutarate  (cytosol)
   Genes: pzh:CX676_03975

4. Serine--Glyoxylate Aminotransferase (rxn33134_c), EC 2.6.1.45
   L-Serine + Glyoxalate <-> Hydroxypyruvate + Glycine  (cytosol)
   Genes: pzh:CX676_03975

5. 5,10-Methylenetetrahydrofolate:glycine hydroxymethyltransferase (rxn38130_c), EC 2.1.2.1
   L-Serine + Tetrahydrofolate <-> 5-10-Methylenetetrahydrofolate + H2O + Glycine  (cytosol)
   Genes: pit:PIN17_0073

6. Acetyl-Coa:Glycine C-Acetyltransferase (rxn35211_c), EC 2.3.1.29
   Acetyl-CoA + Glycine <-> CoA + L-2-Amino-acetoacetate  (cytosol)
   Genes: pmz:HMPREF0659_A7065 or pit:PIN17_A0742

7. L-Threonine:NAD+ oxidoreductase (rxn33043_c), EC 1.1.1.103
   L-Threonine + NAD <-> L-2-Amino-acetoacetate + NADH + H+  (cytosol)
   Genes: spib:G8759_17270

8. Glycine-Cleavage Complex (Lipoylprotein), Mitochondrial (rxn30384_c), EC 1.4.4.2
   Lipoylprotein + Glycine + H+ <-> S-Aminomethyldihydrolipoylprotein + CO2  (cytosol)
   Genes: pit:PIN17_A1428 or pit:PIN17_A1429

9. S-Aminomethyldihydrolipoylprotein:(6S)-Tetrahydrofolate Aminomethyltransferase (Ammonia-Forming) (rxn06600_c), EC 2.1.2.10
   Tetrahydrofolate + S-Aminomethyldihydrolipoylprotein <-> NH3 + 5-10-Methylenetetrahydrofolate + Dihydrolipolprotein  (cytosol)
   Genes: pit:PIN17_A1426

10. dihydrolipoylprotein:NAD+ oxidoreductase (rxn30386_c), EC 1.8.1.4
   Dihydrolipolprotein + NAD <-> NADH + H+ + Lipoylprotein  (cytosol)
   Genes: pit:PIN17_A1430

11. Serine--Pyruvate Aminotransferase (rxn33642_c), EC 2.6.1.51
   Pyruvate + L-Serine <-> L-Alanine + Hydroxypyruvate  (cytosol)
   Genes: pzh:CX676_03975

12. D-Glycerate Dehydrogenase (rxn27943_c), EC 1.1.1.26, 1.1.1.29, 1.1.1.81
   Glycerate + NAD <-> NADH + H+ + Hydroxypyruvate  (cytosol)
   Genes: pit:PIN17_A1380

13. R09800 (rxn16641_c), EC 3.5.4.44
   Ectoine + H2O <-> (2S)-2-acetamido-4-aminobutanoate  (cytosol)
   Genes: pci:PCH70_18590 or htq:FRZ44_08400

14. Aspartate Kinase (rxn27724_c), EC 2.7.2.4
   ATP + L-Aspartate <-> ADP + 4-Phospho-L-aspartate  (cytosol)
   Genes: pit:PIN17_A1497

15. Aspartate-Semialdehyde Dehydrogenase (rxn33374_c), EC 1.2.1.11
   4-Phospho-L-aspartate + NADPH + H+ <-> L-Aspartate4-semialdehyde + NADP + Phosphate  (cytosol)
   Genes: kci:CKCE_0405 or pit:PIN17_A2024

16. L-O-Phosphoserine phosphohydrolase (rxn30983_c), EC 3.1.3.3
   H2O + phosphoserine -> Phosphate + L-Serine  (cytosol)
   Genes: pit:PIN17_A1771

17. L-Serine Ammonia-Lyase (rxn32961_c), EC 4.2.1.13, 4.3.1.17, 4.3.1.19
   L-Serine -> NH3 + Pyruvate  (cytosol)
   Genes: pit:PIN17_0351

18. Cdp-Diacylglycerol:L-Serine 3-Phosphatidyltransferase (rxn06044_c), EC 2.7.8.8
   L-Serine + CDP-diacylglycerol <-> ps_BS + CMP + H+  (cytosol)
   Genes: pit:PIN17_A1939